One subsystem of AGORA2 Serratia marcescens LCT SM213, a genome-scale metabolic model of Serratia marcescens LCT SM213, version 2.01: 25 reactions and 25 genes.

1. succinate dehyrdogenase, EC 1.3.99.1
   Flavin adenine dinucleotide reduced + Ubiquinone-8 <-> Flavin adenine dinucleotide oxidized + Ubiquinol-8  (cytosol)
   Genes: ((UUS_RS0112240 or UUS_RS0116440) and (UUS_RS0116435 or UUS_RS0112245)) or UUS_RS0112255 or UUS_RS0112250
   MetaNetX MNXR84240

2. 3-Carboxy-1-hydroxypropyl-ThPP:lipoamide, EC 1.2.4.2
   3-Carboxy-1-hydroxypropyl-ThPP + lipoamide <-> S-Succinyldihydrolipoamide + Thiamine diphosphate  (cytosol)
   Genes: UUS_RS0112235
   MetaNetX MNXR79613

3. 2-oxoglutarate dehydrogenase, EC 1.2.4.2
   2-Oxoglutarate + proton + Thiamine diphosphate -> 3-Carboxy-1-hydroxypropyl-ThPP + Carbon dioxide  (cytosol)
   Genes: UUS_RS0112235
   MetaNetX MNXR70375

4. aconitase (half-reaction A, Citrate hydro-lyase), EC 4.2.1.3
   Citrate <-> cis-Aconitate + Water  (cytosol)
   Genes: UUS_RS0121000 or (unknown gene and UUS_RS0105205)
   MetaNetX MNXR443

5. aconitase (half-reaction B, Isocitrate hydro-lyase), EC 4.2.1.3
   cis-Aconitate + Water <-> Isocitrate  (cytosol)
   Genes: UUS_RS0121000 or (unknown gene and UUS_RS0105205)
   MetaNetX MNXR30609

6. isocitrate dehydrogenase NAD irreversible
   Isocitrate + Nicotinamide adenine dinucleotide -> 2-Oxoglutarate + Carbon dioxide + Nicotinamide adenine dinucleotide - reduced  (cytosol)

7. Isocitrate Dehydrogenase (NADP), EC 1.1.1.42
   Isocitrate + Nicotinamide adenine dinucleotide phosphate -> 2-Oxoglutarate + Carbon dioxide + Nicotinamide adenine dinucleotide phosphate - reduced  (cytosol)

8. Isocitrate lyase, EC 4.1.3.1
   Isocitrate -> glyoxylate + Succinate  (cytosol)
   Genes: UUS_RS0122595
   MetaNetX MNXR31733

9. succinate dehydrogenase, EC 1.3.5.2
   Flavin adenine dinucleotide oxidized + Succinate <-> Flavin adenine dinucleotide reduced + Fumarate  (cytosol)
   Genes: UUS_RS0112255 or UUS_RS0112250 or ((UUS_RS0116435 or UUS_RS0112245) and (UUS_RS0116440 or UUS_RS0112240) and unknown gene) or UUS_RS0116450 or UUS_RS0116445
   MetaNetX MNXR82874

10. fumarate reductase, EC 1.3.99.1
   Fumarate + Menaquinol 8 -> Menaquinone 8 + Succinate  (cytosol)
   Genes: (UUS_RS0112245 or UUS_RS0116435) or unknown genes and UUS_RS0112250 and UUS_RS0116450 and UUS_RS0112255 and UUS_RS0116445) or ((UUS_RS0116435 or UUS_RS0112245) and (UUS_RS0112240 or UUS_RS0116440))
   MetaNetX MNXR26704

11. Malate dehydrogenase (menaquinone 8 as acceptor), EC 1.1.5.4
   L-malate + Menaquinone 8 -> Menaquinol 8 + Oxaloacetate  (cytosol)
   Genes: UUS_RS0110800
   MetaNetX MNXR26688

12. citrate synthase, EC 2.3.3.1, 2.3.3.16, 2.3.3.3
   Acetyl-CoA + Water + Oxaloacetate -> Citrate + Coenzyme A + proton  (cytosol)

13. Citrate Lyase, EC 4.1.3.6
   Citrate -> Acetate + Oxaloacetate  (cytosol)
   Genes: UUS_RS0102525 or UUS_RS23875 or UUS_RS0102520
   Rhea 10763; KEGG R00362; MetaNetX MNXR96731

14. Malate Dehydrogenase, EC 1.1.1.299, 1.1.1.37
   L-malate + Nicotinamide adenine dinucleotide <-> proton + Nicotinamide adenine dinucleotide - reduced + Oxaloacetate  (cytosol)
   Genes: UUS_RS0116170 or UUS_RS0122170
   Rhea 21435; KEGG R00342; MetaNetX MNXR101439

15. Oxaloacetate synthase, reversible, EC 2.3.3.1, 2.3.3.3, 4.1.3.7
   Citrate + Coenzyme A + proton <-> Acetyl-CoA + Water + Oxaloacetate  (cytosol)
   Genes: UUS_RS0112260
   MetaNetX MNXR1298

16. phosphoenolpyruvate carboxykinase, EC 4.1.1.49
   ATP + Oxaloacetate -> ADP + Carbon dioxide + Phosphoenolpyruvate  (cytosol)

17. succinate dehydrogenase (irreversible), EC 1.3.5.2
   Ubiquinone-8 + Succinate -> Fumarate + Ubiquinol-8  (cytosol)
   Genes: (UUS_RS0112245 or UUS_RS0116435) or (UUS_RS0112250 and unknown genes and UUS_RS0116450 and UUS_RS0112255 and UUS_RS0116445) or ((UUS_RS0112240 or UUS_RS0116440) and (UUS_RS0112245 or UUS_RS0116435))
   MetaNetX MNXR69008

18. fumarate reductase, EC 1.3.99.1
   2-Demethylmenaquinol 8 + Fumarate -> 2-Demethylmenaquinone 8 + Succinate  (cytosol)
   Genes: (UUS_RS0112245 or UUS_RS0116435) or (UUS_RS0116445 and UUS_RS0112255 and UUS_RS0116450 and UUS_RS0112250 and unknown genes or ((UUS_RS0116435 or UUS_RS0112245) and (UUS_RS0116440 or UUS_RS0112240))
   MetaNetX MNXR69006

19. succinyl-CoA synthetase (ADP-forming), EC 6.2.1.5
   ATP + Coenzyme A + Succinate <-> ADP + hydrogenphosphate + Succinyl-CoA  (cytosol)
   Genes: UUS_RS0112220 and UUS_RS0112225
   MetaNetX MNXR4958

20. succinyl-CoA:enzyme N6-(dihydrolipoyl)lysine S-succinyltransferase, irreversible
   dihydrolipoamide + Succinyl-CoA -> S-Succinyldihydrolipoamide + Coenzyme A  (cytosol)
   Genes: UUS_RS0112230

21. fumarate reductase, EC 1.3.99.1
   Fumarate + Ubiquinol-8 -> Ubiquinone-8 + Succinate  (cytosol)

22. Fumarase, EC 4.2.1.2
   Fumarate + Water <-> L-malate  (cytosol)
   Genes: UUS_RS0121060 or UUS_RS0107135
   Rhea 12463; KEGG R01082; MetaNetX MNXR99705

23. (S)-Malate:FAD oxidoreductase, irreversible
   Flavin adenine dinucleotide oxidized + L-malate -> Flavin adenine dinucleotide reduced + Oxaloacetate  (cytosol)
   Genes: UUS_RS0110800

24. Malate dehydrogenase (ubiquinone 8 as acceptor), EC 1.1.5.4
   L-malate + Ubiquinone-8 -> Oxaloacetate + Ubiquinol-8  (cytosol)
   Genes: UUS_RS0110800
   MetaNetX MNXR69427

25. malic enzyme (NAD), EC 1.1.1.38
   L-malate + Nicotinamide adenine dinucleotide -> Carbon dioxide + Nicotinamide adenine dinucleotide - reduced + Pyruvate  (cytosol)
   Genes: UUS_RS0110610
   MetaNetX MNXR3470

Subsystem: Citric acid cycle